Pathway: Biotin metabolism - Nitratidesulfovibrio vulgaris DP4
KEGG pathway dvl00780
Organism: Nitratidesulfovibrio vulgaris DP4 (Prokaryotes > Bacteria > Thermodesulfobacteriota > Nitratidesulfovibrio)
Derived from the reference map by orthology, which does not show that the pathway is active here.
Class: Metabolism > Metabolism of cofactors and vitamins

Biotin biosynthesis, pimeloyl-ACP/CoA => biotin (module M00123, complete in this genome):
1) Pimeloyl-[acyl-carrier protein] => 8-Amino-7-oxononanoate. Pimeloyl-[acyl-carrier protein] + L-Alanine <=> 8-Amino-7-oxononanoate + Acyl-carrier protein + CO2 (R10124, EC 2.3.1.47). Catalysed by 8-amino-7-oxononanoate synthase: Dvul_0683.
2) New starting compound: Pimeloyl-CoA => 8-Amino-7-oxononanoate. Pimeloyl-CoA + L-Alanine <=> 8-Amino-7-oxononanoate + CoA + CO2 (R03210, EC 2.3.1.47). Catalysed by 8-amino-7-oxononanoate synthase: Dvul_0683.
3) 8-Amino-7-oxononanoate => 7,8-Diaminononanoate. S-Adenosyl-L-methionine + 8-Amino-7-oxononanoate <=> S-Adenosyl-4-methylthio-2-oxobutanoate + 7,8-Diaminononanoate (R03231, EC 2.6.1.62). Catalysed by adenosylmethionine---8-amino-7-oxononanoate aminotransferase: Dvul_0689.
4) 7,8-Diaminononanoate => Dethiobiotin. ATP + 7,8-Diaminononanoate + CO2 <=> ADP + Orthophosphate + Dethiobiotin (R03182, EC 6.3.3.3). Catalysed by dethiobiotin synthetase: Dvul_0682.
5) Dethiobiotin => Biotin. Dethiobiotin + Sulfur donor + 2 S-Adenosyl-L-methionine + 2 e- + 2 H+ <=> Biotin + 2 L-Methionine + 2 5'-Deoxyadenosine (R01078, EC 2.8.1.6). Catalysed by biotin synthase: Dvul_0690, Dvul_1388.

Pimeloyl-ACP biosynthesis, BioC-BioH pathway, malonyl-ACP => pimeloyl-ACP (module M00572, partly present):
1) Malonyl-[acyl-carrier protein] => Malonyl-[acp] methyl ester. Reaction R09543. No gene is listed for this step.
2) Malonyl-[acp] methyl ester => 3-Ketoglutaryl-[acp] methyl ester. Malonyl-[acp] methyl ester + Malonyl-[acyl-carrier protein] <=> 3-Ketoglutaryl-[acp] methyl ester + CO2 + Acyl-carrier protein (R10115, EC 2.3.1.179). Catalysed by 3-oxoacyl-[acyl-carrier-protein] synthase II: Dvul_0685, Dvul_1853.
3) 3-Ketoglutaryl-[acp] methyl ester => 3-Hydroxyglutaryl-[acp] methyl ester. 3-Ketoglutaryl-[acp] methyl ester + NADPH + H+ <=> 3-Hydroxyglutaryl-[acp] methyl ester + NADP+ (R10116, EC 1.1.1.100). Catalysed by 3-oxoacyl-[acyl-carrier protein] reductase: Dvul_0249, Dvul_0687, Dvul_1851.
4) 3-Hydroxyglutaryl-[acp] methyl ester => Enoylglutaryl-[acp] methyl ester. 3-Hydroxyglutaryl-[acp] methyl ester <=> Enoylglutaryl-[acp] methyl ester + H2O (R10117, EC 4.2.1.59). Catalysed by 3-hydroxyacyl-[acyl-carrier-protein] dehydratase: Dvul_0688, Dvul_0895.
5) Enoylglutaryl-[acp] methyl ester => Glutaryl-[acp] methyl ester. Enoylglutaryl-[acp] methyl ester + NADPH + H+ <=> Glutaryl-[acp] methyl ester + NADP+ (R10118, EC 1.3.1.10). Catalysed by enoyl-[acyl-carrier protein] reductase I: Dvul_2180.
6) Glutaryl-[acp] methyl ester => 3-Ketopimeloyl-[acp] methyl ester. Glutaryl-[acp] methyl ester + Malonyl-[acyl-carrier protein] <=> 3-Ketopimeloyl-[acp] methyl ester + CO2 + Acyl-carrier protein (R10119, EC 2.3.1.179). Catalysed by 3-oxoacyl-[acyl-carrier-protein] synthase II: Dvul_0685, Dvul_1853.
7) 3-Ketopimeloyl-[acp] methyl ester => 3-Hydroxypimeloyl-[acp] methyl ester. 3-Ketopimeloyl-[acp] methyl ester + NADPH + H+ <=> 3-Hydroxypimeloyl-[acp] methyl ester + NADP+ (R10120, EC 1.1.1.100). Catalysed by 3-oxoacyl-[acyl-carrier protein] reductase: Dvul_0249, Dvul_0687, Dvul_1851.
8) 3-Hydroxypimeloyl-[acp] methyl ester => Enoylpimeloyl-[acp] methyl ester. 3-Hydroxypimeloyl-[acp] methyl ester <=> Enoylpimeloyl-[acp] methyl ester + H2O (R10121, EC 4.2.1.59). Catalysed by 3-hydroxyacyl-[acyl-carrier-protein] dehydratase: Dvul_0688, Dvul_0895.
9) Enoylpimeloyl-[acp] methyl ester => Pimeloyl-[acyl-carrier protein] methyl ester. Enoylpimeloyl-[acp] methyl ester + NADPH + H+ <=> Pimeloyl-[acyl-carrier protein] methyl ester + NADP+ (R10122, EC 1.3.1.10). Catalysed by enoyl-[acyl-carrier protein] reductase I: Dvul_2180.
10) Pimeloyl-[acyl-carrier protein] methyl ester => Pimeloyl-[acyl-carrier protein]. Reaction R09725. No gene is listed for this step.

Further reactions:
- 8-Amino-7-(carboxyamino)nonanoate => Dethiobiotin. 8-Amino-7-(carboxyamino)nonanoate + ATP <=> Dethiobiotin + ADP + Orthophosphate (R12934, EC 6.3.3.3). Catalysed by dethiobiotin synthetase: Dvul_0682.
- Biotin => Biotinyl-5'-AMP. ATP + Biotin <=> Diphosphate + Biotinyl-5'-AMP (R01074, EC 6.3.4.15). Catalysed by BirA family transcriptional regulator, biotin operon repressor / biotin---[acetyl-CoA-carboxylase] ligase: Dvul_0691, Dvul_1327.
- Biotinyl-5'-AMP => Holo-[carboxylase]. Biotinyl-5'-AMP + Apo-[carboxylase] <=> AMP + Holo-[carboxylase] (R05145, EC 6.3.4.15). Catalysed by BirA family transcriptional regulator, biotin operon repressor / biotin---[acetyl-CoA-carboxylase] ligase: Dvul_0691, Dvul_1327.

Modules complete in this genome:
- Biotin biosynthesis, pimeloyl-ACP/CoA => biotin (M00123)
